One subsystem of 2702.476 (emmamglass/bacterialvaginosis_interactions), a genome-scale metabolic model of Gardnerella vaginalis: 3 reactions and 3 genes.
The model file names no subsystems; reactions are grouped by the subsystem or pathway that their identifiers have in BiGG, VMH, KEGG or MetaCyc, so a group may be only a fragment of its pathway.
The model names genes by KEGG entries, such as gva:HMPREF0424_1311. These are probably homologs, not this organism's own genes.

1. Valine--Pyruvate Aminotransferase, EC 2.6.1.66
   L-Valine + Pyruvate <=> 3-Methyl-2-oxobutanoate + L-Alanine  (cytosol)
   Genes: gva:HMPREF0424_1311 or gvg:HMPREF0421_20798

2. Acetolactate Synthase, EC 2.2.1.6
   Pyruvate + H+ + 2-Oxobutyrate <=> CO2 + 2-Aceto-2-hydroxybutanoate  (cytosol)
   Genes: gvh:HMPREF9231_0674

3. (S)-2-acetolactate pyruvate-lyase (carboxylating), EC 2.2.1.6, 4.1.3.18
   2 Pyruvate + H+ => CO2 + (2S)-2-hydroxy-2-methyl-3-oxobutanoate  (cytosol)
   Genes: gvh:HMPREF9231_0674

Genes: gva:HMPREF0424_1311, gvg:HMPREF0421_20798, gvh:HMPREF9231_0674

Subsystem: Valine, leucine and isoleucine biosynthesis